Cardiolipin Biosynthesis CL(a-13:0/14:0/i-19:0/i-22:0) (SMP0230858)

Organism: Homo sapiens
Category: Metabolite Pathway / Metabolic

Summary
Cardiolipin (CL) is an important component of the inner mitochondrial membrane where it constitutes about 20% of the total lipid composition. It is essential for the optimal function of numerous enzymes that are involved in mitochondrial energy metabolism (Wikipedia). Cardiolipin biosynthesis occurs mainly in the mitochondria, but there also exists an alternative synthesis route for CDP-diacylglycerol that takes place in the endoplasmic reticulum. This second route may supplement this pathway. All membrane-localized enzymes are coloured dark green in the image. First, dihydroxyacetone phosphate (or glycerone phosphate) from glycolysis is used by the cytosolic enzyme glycerol-3-phosphate dehydrogenase [NAD(+)] to synthesize sn-glycerol 3-phosphate. Second, the mitochondrial outer membrane enzyme glycerol-3-phosphate acyltransferase esterifies an acyl-group to the sn-1 position of sn-glycerol 3-phosphate to form 1-acyl-sn-glycerol 3-phosphate (lysophosphatidic acid or LPA). Third, the enzyme 1-acyl-sn-glycerol-3-phosphate acyltransferase converts LPA into phosphatidic acid (PA or 1,2-diacyl-sn-glycerol 3-phosphate) by esterifying an acyl-group to the sn-2 position of the glycerol backbone. PA is then transferred to the inner mitochondrial membrane to continue cardiolipin synthesis. Fourth, magnesium-dependent phosphatidate cytidylyltransferase catalyzes the conversion of PA into CDP-diacylglycerol. Fifth, CDP-diacylglycerol--glycerol-3-phosphate 3-phosphatidyltransferase synthesizes phosphatidylglycerophosphate (PGP). Sixth, phosphatidylglycerophosphatase and protein-tyrosine phosphatase dephosphorylates PGP to form phosphatidylglycerol (PG). Last, cardiolipin synthase catalyzes the synthesis of cardiolipin by transferring a phosphatidyl group from a second CDP-diacylglycerol to PG. It requires a divalent metal cation cofactor.

Reactions among these elements
1. Dihydroxyacetone phosphate + NADH => Glycerol 3-phosphate + NAD; enzyme: Glycerol-3-phosphate dehydrogenase [NAD(+)], cytoplasmic (GPD1)
2. Anteisotridecanoyl-CoA + Glycerol 3-phosphate => Coenzyme A + LysoPA(a-13:0/0:0); enzyme: Glycerol-3-phosphate acyltransferase (GPAM)

Proteins
Glycerol-3-phosphate dehydrogenase [NAD(+)], cytoplasmic (GPD1, P21695); 1-Acyl-sn-glycerol-3-phosphate acyltransferase epsilon (AGPAT5, Q9NUQ2); Phosphatidate cytidylyltransferase 2 (CDS2, O95674); CDP-diacylglycerol--glycerol-3-phosphate 3-phosphatidyltransferase, mitochondrial (PGS1, Q32NB8); Phosphatidylglycerophosphatase and protein-tyrosine phosphatase 1 (PTPMT1, Q8WUK0); Cardiolipin synthase (CRLS1, Q9UJA2); Glycerol-3-phosphate acyltransferase

Genes in the diagram
GPAM

Metabolites
Anteisotridecanoyl-CoA; CDP-DG(i-19:0/i-22:0); Coenzyme A; Cytidine monophosphate; Cytidine triphosphate; Dihydroxyacetone phosphate; Glycerol 3-phosphate; Hydrogen Ion; LysoPA(a-13:0/0:0); NAD; NADH; PG(16:0/16:0); Phosphate; Pyrophosphate; Tetradecanoyl-CoA ; Water

References
PMID 16678169, PMID 21173190, PMID 22409430, PMID 18238778, PMID 24549054, PMID 7772607, PMID 14702039, PMID 17974005